1080_or_mb1_mdr_rdr_dp_mb2_lib_bz_fix (JorgeAEP/JorgeEspejel_MasterThesis): Iron uptake and metabolism
Organism: an organism or community that the file does not name
12 reactions and 11 genes.
The model file names no subsystems; reactions are grouped by the subsystem or pathway that their identifiers have in BiGG, VMH, KEGG or MetaCyc, so a group may be only a fragment of its pathway.

reaction | equation | compartment | EC | gene rule | PMID
Carboxymycobactin secretion  to periplasm | Carboxymycobactin T (R=8 carbon, final carbon is carboxyl group) [cytosol] + H+ [periplasm] => Carboxymycobactin T (R=8 carbon, final carbon is carboxyl group) [periplasm] + H+ [cytosol] | several | - | - | -
Carboxymycobactin secretion  to extracellular | Carboxymycobactin T (R=8 carbon, final carbon is carboxyl group) [periplasm] + H+ [periplasm] => Carboxymycobactin T (R=8 carbon, final carbon is carboxyl group) [extracellular space] + H+ [cytosol] | several | - | - | -
Carboxymycobactin Fe loading reaction  spontaneous | Carboxymycobactin T (R=8 carbon, final carbon is carboxyl group) + Iron (Fe3+) => Iron(III) chelated carboxymycobactin T (R=8 carbon, final carbon is carboxyl group) | extracellular space | - | none (spontaneous) | -
Carboxymycobactin transport via ton system  extracellular | Iron(III) chelated carboxymycobactin T (R=8 carbon, final carbon is carboxyl group) [extracellular space] + H+ [periplasm] => Iron(III) chelated carboxymycobactin T (R=8 carbon, final carbon is carboxyl group) [periplasm] + H+ [cytosol] | several | - | NOCFIE_00376 and NOCFIE_03274 and NOCFIE_03275 and NOCFIE_03276 | -
Carboxymycobactin transport via ABC system  periplasm | ATP [cytosol] + Iron(III) chelated carboxymycobactin T (R=8 carbon, final carbon is carboxyl group) [periplasm] + H2O [cytosol] => ADP [cytosol] + Iron(III) chelated carboxymycobactin T (R=8 carbon, final carbon is carboxyl group) [cytosol] + H+ [cytosol] + Phosphate [cytosol] | several | - | NOCFIE_01447 or (NOCFIE_02575 and NOCFIE_02576 and NOCFIE_02577) | -
Iron transport from ferric dicitrate via ABC system  periplasm | ATP [cytosol] + Fe(III)dicitrate [periplasm] + H2O [cytosol] => ADP [cytosol] + Fe(III)dicitrate [cytosol] + H+ [cytosol] + Phosphate [cytosol] | several | - | NOCFIE_01447 or (NOCFIE_02575 and NOCFIE_02576 and NOCFIE_02577) | -
Ferric dicitrate chelation | 2 Citrate + Iron (Fe3+) <=> Fe(III)dicitrate | cytosol | - | none (spontaneous) | -
Ferric dicitrate reductase  fmn | Reduced FMN + 2 Fe(III)dicitrate => 4 Citrate + 2 Fe2+ + FMN + 2 H+ | cytosol | - | NOCFIE_01840 | -
Ferrypioverdine  Pputida specific  Ton dependent transport | Ferrypyoverdine P putida KT2440 specific [extracellular space] + H+ [periplasm] => Ferrypyoverdine P putida KT2440 specific [periplasm] + H+ [cytosol] | several | - | NOCFIE_03274 and NOCFIE_03275 and NOCFIE_03276 | -
Ferrypyoverdine  dissociation reduction  Pputida specific | 2 Ferrypyoverdine P putida KT2440 specific + Reduced pyrroloquinoline-quinone <=> 2 Fe2+ + 2 H+ + Pyrroloquinoline-quinone + 2 Pyoverdine P putida specific | periplasm | - | - | -
Pyoverdine export system | ATP [cytosol] + H2O [cytosol] + Pyoverdine P putida specific [periplasm] => ADP [cytosol] + H+ [cytosol] + Phosphate [cytosol] + Pyoverdine P putida specific [extracellular space] | several | - | NOCFIE_03326 and NOCFIE_03327 | -
Ferripyoverdine complex formation  P putida KT2440 specific | Iron (Fe3+) + Pyoverdine P putida specific <=> Ferrypyoverdine P putida KT2440 specific | extracellular space | - | none (spontaneous) | -

Genes: NOCFIE_01447, NOCFIE_02575, NOCFIE_02576, NOCFIE_02577, NOCFIE_00376, NOCFIE_03274, NOCFIE_03275, NOCFIE_03276, NOCFIE_01840, NOCFIE_03326, NOCFIE_03327